SRR9220193.asm1 (Gibbons-Lab/2021_microbiome_course_data): Fatty acid activation
Organism: an organism or community that the file does not name
5 reactions and 2 genes.
The model file names no subsystems; reactions are grouped by the subsystem or pathway that their identifiers have in BiGG, VMH, KEGG or MetaCyc, so a group may be only a fragment of its pathway.

1. Fatty acid  CoA ligase  hexadecanoate (FACOAL160), EC 6.2.1.3
   ATP + CoA + Hexadecanoate (n-C16:0) => AMP + Palmitoyl-CoA (n-C16:0CoA) + Diphosphate  (cytosol)
   Genes: k141_107_54 or k141_25_5
   Rhea 30751, 30752; KEGG R01280; MetaNetX MNXR99153

2. Fatty acid  CoA ligase  hexadecenoate (FACOAL161)
   ATP + CoA + Hexadecenoate (n-C16:1) => AMP + Hexadecenoyl-CoA (n-C16:1CoA) + Diphosphate  (cytosol)
   Genes: k141_107_54 or k141_25_5
   MetaNetX MNXR99156

3. Fatty acid  CoA ligase  octadecanoate (FACOAL180), EC 6.2.1.3
   ATP + CoA + Octadecanoate (n-C18:0) => AMP + Diphosphate + Stearoyl-CoA (n-C18:0CoA)  (cytosol)
   Genes: k141_25_5
   Rhea 33615, 33616; MetaNetX MNXR99164

4. Fatty acid  CoA ligase  octadecenoate (FACOAL181)
   ATP + CoA + Octadecenoate (n-C18:1) => AMP + Octadecenoyl-CoA (n-C18:1CoA) + Diphosphate  (cytosol)
   Genes: k141_107_54 or k141_25_5
   MetaNetX MNXR99168

5. Fatty-acid--CoA ligase (octanoate) (FACOAL80), EC 6.2.1.3
   ATP + CoA + Octanoate (n-C8:0) => AMP + Octanoyl-CoA (n-C8:0CoA) + Diphosphate  (cytosol)
   Genes: k141_25_5
   Rhea 33631, 33632; MetaNetX MNXR99205

Genes: k141_107_54, k141_25_5